One subsystem of Path2Models BMID000000141804, a genome-scale metabolic model of Sulfurimonas autotrophica (strain ATCC BAA-671 / DSM 16294 / JCM 11897 / OK10): 4 reactions and 3 genes.
The model assigns no subsystems; reactions are grouped by the KEGG pathway of their KEGG reaction, so a group may be only a fragment of its pathway. Arrows are two-way because the pipeline did not curate directions.

1. L-tyrosine:2-oxoglutarate aminotransferase, EC 2.6.1.1, 2.6.1.5, 2.6.1.57, 2.6.1.9
   2-oxoglutarate + L-tyrosine zwitterion <-> 3-(4-hydroxyphenyl)pyruvate + L-glutamate  (intracellular)
   Genes: Saut_1095 or Saut_1648

2. L-Tyrosine:oxygen oxidoreductase (deaminating), EC 1.4.3.2
   H(+) + H2O + dioxygen + L-tyrosine zwitterion <-> H(+) + NH4(+) + 3-(4-hydroxyphenyl)pyruvate + hydrogen peroxide  (intracellular)
   Genes: Saut_1095 or Saut_1648

3. L-tyrosine:pyruvate aminotransferase, EC 2.6.1.58
   pyruvate + L-tyrosine zwitterion <-> 3-(4-hydroxyphenyl)pyruvate + L-alanine zwitterion  (intracellular)
   Genes: Saut_1095 or Saut_1648

4. 5-Carboxymethyl-2-hydroxymuconate delta2,delta4-2-oxo,delta3-isomerase, EC 5.3.3.10
   (3E)-5-oxopent-3-ene-1,2,5-tricarboxylate <-> 5-Carboxy-2-oxohept-3-enedioate  (intracellular)
   Genes: Saut_1158

Genes: Saut_1095, Saut_1648, Saut_1158

Subsystem: Tyrosine metabolism